AGORA2 Escherichia coli DEC13B: Plant polysaccharide degradation
Organism: Escherichia coli DEC13B
6 reactions and 8 genes.

- Apigenin 7-O-beta-D-glucoside + UDP-apiose ⇌ Apigenin 7-O-[beta-D-apiosyl-(1->2)-beta-D-glucoside] + H+ + UDP in the cytosol. UDP-apiose:apigenin 7-O-beta-D-glucoside 2-O-beta-D-apiofuranosyltransferase, encoded by BE67_RS19740.
- L-arabinose + ATP ⇌ ADP + beta-L-Arabinose 1-phosphate in the cytosol. ATP:L-arabinose 1-phosphotransferase, encoded by WP_000144045.1 or BE67_RS02930.
- H2O + Melibiose → D-Galactose + D-glucose in the cytosol. a-galactosidase (melibiose) (EC 3.2.1.22), encoded by BE67_RS01635.
- H2O + Stachyose ⇌ D-Galactose + Raffinose in the cytosol. a-galactosidase (stachyose) (EC 3.2.1.22), encoded by BE67_RS01635.
- H2O + Raffinose → D-Galactose + Sucrose in the cytosol. Raffinose galactohydrolase (EC 3.2.1.22), encoded by BE67_RS01635.
- H2O + Sucrose → D-Fructose + D-glucose in the cytosol. sucrose hydrolyzing enzyme (EC 3.2.1.26), encoded by WP_000649014.1 or BE67_RS18295 or WP_000281541.1 or BE67_RS13255.